Streptomyces_coelicolor_A3(2)_SEED_model (yw595/SEED): Entner-Doudoroff Pathway
Organism: Streptomyces coelicolor A3(2)
3 reactions and 4 genes.

1. D-Glucono-1,5-lactone lactonohydrolase, EC 3.1.1.17
   H2O + Gluconolactone <=> H+ + GLCN  (cytosol)
   Genes: (peg.2404) or (peg.495)

2. D-gluconate hydro-lyase, EC 4.2.1.39
   GLCN => H2O + 2-keto-3-deoxygluconate  (cytosol)
   Genes: peg.3435

3. 6-Phospho-D-glucono-1,5-lactone lactonohydrolase, EC 3.1.1.31
   H2O + 6-phospho-D-glucono-1-5-lactone <=> H+ + 6-Phospho-D-gluconate  (cytosol)
   Genes: peg.1906

Genes: peg.3435, peg.2404, peg.495, peg.1906